1415775.6 (emmamglass/PATHGENN): Phosphonate and phosphinate metabolism
Organism: Clostridium baratii str. Sullivan
3 reactions and 3 genes.
The model file names no subsystems; reactions are grouped by the subsystem or pathway that their identifiers have in BiGG, VMH, KEGG or MetaCyc, so a group may be only a fragment of its pathway.
Gene identifiers with a prefix, such as fpsz:AMR72_12790, appear to be sequence matches in KEGG and can belong to other species.

- Fosfonet + H2O -> Phosphate + Acetate + H+ in the cytosol. Phosphonoacetate phosphonohydrolase (EC 3.11.1.2), encoded by fpsz:AMR72_12790.
- Ciliatine + Pyruvate <-> Phosphonoacetaldehyde + L-Alanine in the cytosol. (2-Aminoethyl)phosphonate:pyruvate aminotransferase (EC 2.6.1.37), encoded by cbv:U729_678.
- Phosphonoacetaldehyde + H2O -> Phosphate + H+ + Acetaldehyde in the cytosol. 2-Phosphonoacetaldehyde phosphonohydrolase (EC 3.11.1.1), encoded by cbv:U729_679.

Genes: fpsz:AMR72_12790, cbv:U729_678, cbv:U729_679